AGORA2 Romboutsia nov ERR1022375: Nucleotide interconversion
Organism: Romboutsia nov ERR1022375
46 reactions and 35 genes.

- 2,3-cyclic UMP(1-) + Water → 3-UMP(2-) + proton in the cytosol. 2,3-Cyclic UMP 3-nucleotidohydrolase (EC 3.1.4.16), encoded by ERR1022375.contigs.RAST.CDS.1451 or ERR1022375.contigs.RAST.CDS.1302.
- 2,3-Cyclic CMP + Water → 3-cmp + proton in the cytosol. 2,3-Cyclic CMP 3-nucleotidohydrolase (EC 3.1.4.16), encoded by ERR1022375.contigs.RAST.CDS.1451 or ERR1022375.contigs.RAST.CDS.1302.
- 2,3-Cyclic AMP + Water → 3-AMP(2-) + proton in the cytosol. 2,3-Cyclic AMP 3-nucleotidohydrolase (EC 3.1.4.16), encoded by ERR1022375.contigs.RAST.CDS.1302 or ERR1022375.contigs.RAST.CDS.1451.
- 2,3-Cyclic GMP + Water → 3-GMP + proton in the cytosol. 2,3-Cyclic GMP 3-nucleotidohydrolase (EC 3.1.4.16), encoded by ERR1022375.contigs.RAST.CDS.1302 or ERR1022375.contigs.RAST.CDS.1451.
- AMP + ATP ⇌ 2 ADP in the cytosol. Adenylate Kinase (EC 2.7.4.3), encoded by ERR1022375.contigs.RAST.CDS.170.
- ADPribose + Water → AMP + 2 proton + alpha-D-Ribose 5-phosphate in the cytosol. ADPribose Diphosphatase (EC 3.6.1.13), encoded by ERR1022375.contigs.RAST.CDS.2963 or ERR1022375.contigs.RAST.CDS.1515.
- L-aspartate + GTP + IMP → N6-(1,2-Dicarboxyethyl)-AMP + GDP + 2 proton + hydrogenphosphate in the cytosol. Adenylosuccinate Synthase (EC 6.3.4.4), encoded by ERR1022375.contigs.RAST.CDS.362.
- Water + adenosine 3,5-bismonophosphate(4-) → AMP + hydrogenphosphate in the cytosol. 3, 5-Bisphosphate Nucleotidase (EC 3.1.3.7, 3.1.3.97), no gene assigned.
- ATP + Cytidine → ADP + CMP + proton in the cytosol. ATPcytidine 5-Phosphotransferase (EC 2.7.1.213, 2.7.1.48), encoded by ERR1022375.contigs.RAST.CDS.2972 or ERR1022375.contigs.RAST.CDS.1656.
- Cytidine + GTP → CMP + GDP + proton in the cytosol. cytidine kinase (GTP) (EC 2.7.1.213, 2.7.1.48), encoded by ERR1022375.contigs.RAST.CDS.2972 or ERR1022375.contigs.RAST.CDS.1656.
- Cytidine + ITP(3-) → CMP + proton + IDP(3-) in the cytosol. ITPcytidine 5-phosphotransferase (EC 2.7.4.14), encoded by ERR1022375.contigs.RAST.CDS.1400.
- ATP + CMP ⇌ ADP + CDP in the cytosol. Cytidylate Kinase (CMP) (EC 2.7.4.14, 2.7.4.25), encoded by ERR1022375.contigs.RAST.CDS.1400.
- CDP + Reduced thioredoxin → dCDP + Water + Oxidized thioredoxin in the cytosol. Ribonucleoside-Diphosphate Reductase (CDP) (EC 1.17.4.1), encoded by ERR1022375.contigs.RAST.CDS.1191 and ERR1022375.contigs.RAST.CDS.1190 and unknown gene.
- ATP + dCMP ⇌ ADP + dCDP in the cytosol. Cytidylate Kinase (dCMP) (EC 2.7.4.13, 2.7.4.14, 2.7.4.25), encoded by ERR1022375.contigs.RAST.CDS.1400.
- 2-deoxyadenosine + Water + proton → Deoxyinosine + Ammonium in the cytosol. Deoxyadenosine Deaminase (EC 3.5.4.4), encoded by ERR1022375.contigs.RAST.CDS.1520.
- ATP + 2-deoxyadenosine → ADP + dAMP(2-) + proton in the cytosol. Deoxyadenosine Kinase (EC 2.7.1.145, 2.7.1.74, 2.7.1.76), encoded by (ERR1022375.contigs.RAST.CDS.1567 or ERR1022375.contigs.RAST.CDS.1568) and (ERR1022375.contigs.RAST.CDS.1568 or ERR1022375.contigs.RAST.CDS.1567).
- ATP + dAMP(2-) ⇌ ADP + dADP in the cytosol. ATP:AMP Phosphotransferase Ec:2.7.4.11, encoded by ERR1022375.contigs.RAST.CDS.170.
- dATP + GMP ⇌ dADP + GDP in the cytosol. guanylate kinase (GMPdATP) (EC 2.7.4.8), encoded by ERR1022375.contigs.RAST.CDS.2356.
- ATP + Deoxyuridine → ADP + dUMP + proton in the cytosol. Deoxyuridine Kinase (ATP:Deoxyuridine) (EC 2.7.1.145, 2.7.1.21), encoded by ERR1022375.contigs.RAST.CDS.588.
- dUMP + 5,10-Methylenetetrahydrofolate → 7,8-Dihydrofolate + dTMP in the cytosol. Thymidylate Synthase (EC 2.1.1.45), encoded by ERR1022375.contigs.RAST.CDS.495.
- ATP + dTMP → ADP + dTDP in the cytosol. DTMP Kinase (EC 2.7.4.12, 2.7.4.13, 2.7.4.9), encoded by ERR1022375.contigs.RAST.CDS.530.
- ATP + dTDP ⇌ ADP + dTTP in the cytosol. Nucleoside-Diphosphate Kinase (ATP:dTDP) (EC 2.7.4.6), no gene assigned.
- Deoxyuridine + hydrogenphosphate ⇌ 2-Deoxy-D-ribose 1-phosphate + uracil in the cytosol. Deoxyuridine Phosphorylase (EC 2.4.2.1, 2.4.2.2, 2.4.2.3, 2.4.2.4), encoded by (ERR1022375.contigs.RAST.CDS.1689 or ERR1022375.contigs.RAST.CDS.1898 or ERR1022375.contigs.RAST.CDS.1415 or ERR1022375.contigs.RAST.CDS.2967 or ERR1022375.contigs.RAST.CDS.2181) or (ERR1022375.contigs.RAST.CDS.2968 or ERR1022375.contigs.RAST.CDS.1895).
- Water + Hypoxanthine + Nicotinamide adenine dinucleotide → proton + Nicotinamide adenine dinucleotide - reduced + Xanthine in the cytosol. hypoxanthine dehydrogenase (EC 1.17.1.4), encoded by ERR1022375.contigs.RAST.CDS.1059.
- hydrogenphosphate + xanthosine ⇌ alpha-D-Ribose 1-phosphate + Xanthine in the cytosol. Purine-Nucleoside Phosphorylase (Xanthosine) (EC 2.4.2.-, 2.4.2.1), encoded by ERR1022375.contigs.RAST.CDS.1898 or ERR1022375.contigs.RAST.CDS.1689 or ERR1022375.contigs.RAST.CDS.2967 or ERR1022375.contigs.RAST.CDS.2181 or ERR1022375.contigs.RAST.CDS.1415.
- Adenosine + hydrogenphosphate ⇌ Adenine + alpha-D-Ribose 1-phosphate in the cytosol. Purine-Nucleoside Phosphorylase (Adenosine) (EC 2.4.2.1), encoded by ERR1022375.contigs.RAST.CDS.2967 or ERR1022375.contigs.RAST.CDS.2181 or ERR1022375.contigs.RAST.CDS.1415 or ERR1022375.contigs.RAST.CDS.1898 or ERR1022375.contigs.RAST.CDS.1689.
- Water + IMP + Nicotinamide adenine dinucleotide → proton + Nicotinamide adenine dinucleotide - reduced + Xanthosine 5-phosphate in the cytosol. IMP Dehydrogenase (EC 1.1.1.205), encoded by ERR1022375.contigs.RAST.CDS.1559 or ERR1022375.contigs.RAST.CDS.607 or ERR1022375.contigs.RAST.CDS.3145.
- ATP + L-glutamine + Water + Xanthosine 5-phosphate → AMP + L-glutamate + GMP + 2 proton + Diphosphate in the cytosol. GMP Synthase (EC 6.3.5.2), encoded by ERR1022375.contigs.RAST.CDS.1558.
- ATP + GMP ⇌ ADP + GDP in the cytosol. Guanylate Kinase (GMP:ATP) (EC 2.7.4.8), encoded by ERR1022375.contigs.RAST.CDS.2356.
- ATP + GDP ⇌ ADP + GTP in the cytosol. Nucleoside-Diphosphate Kinase (ATP:GDP) (EC 2.7.4.6), no gene assigned.
- ATP + UDP ⇌ ADP + UTP in the cytosol. Nucleoside-Diphosphate Kinase (ATP:UDP) (EC 2.7.4.6), no gene assigned.
- ATP + Ammonium + UTP → ADP + CTP + 2 proton + hydrogenphosphate in the cytosol. CTP Synthase (NH3) (EC 6.3.4.2), encoded by ERR1022375.contigs.RAST.CDS.3270.
- CTP + Reduced thioredoxin → dCTP + Water + Oxidized thioredoxin in the cytosol. ribonucleoside-triphosphate reductase (CTP) (EC 1.17.4.2), encoded by ERR1022375.contigs.RAST.CDS.191 or ERR1022375.contigs.RAST.CDS.2065.
- Cytidine + UTP → CMP + proton + UDP in the cytosol. UTPcytidine 5-phosphotransferase (EC 2.7.1.48), encoded by ERR1022375.contigs.RAST.CDS.2972 or ERR1022375.contigs.RAST.CDS.1656.
- Reduced thioredoxin + UTP → dUTP + Water + Oxidized thioredoxin in the cytosol. ribonucleoside-triphosphate reductase (UTP) (EC 1.17.4.2), encoded by ERR1022375.contigs.RAST.CDS.191 or ERR1022375.contigs.RAST.CDS.2065.
- ADP + Reduced thioredoxin → dADP + Water + Oxidized thioredoxin in the cytosol. Ribonucleoside-Diphosphate Reductase (ADP) (EC 1.17.4.1), encoded by unknown gene and ERR1022375.contigs.RAST.CDS.1190 and ERR1022375.contigs.RAST.CDS.1191.
- GDP + Reduced thioredoxin → dGDP + Water + Oxidized thioredoxin in the cytosol. Ribonucleoside-Diphosphate Reductase (GDP) (EC 1.17.4.1), encoded by ERR1022375.contigs.RAST.CDS.1190 and ERR1022375.contigs.RAST.CDS.1191 and unknown gene.
- ATP + dGMP ⇌ ADP + dGDP in the cytosol. Deoxyguanylate Kinase (dGMP:ATP) (EC 2.7.4.12, 2.7.4.13, 2.7.4.8), encoded by ERR1022375.contigs.RAST.CDS.2356.
- Reduced thioredoxin + UDP → dUDP + Water + Oxidized thioredoxin in the cytosol. Ribonucleoside-Diphosphate Reductase (UDP) (EC 1.17.4.1), encoded by unknown gene and ERR1022375.contigs.RAST.CDS.1191 and ERR1022375.contigs.RAST.CDS.1190.
- ATP + Reduced thioredoxin → dATP + Water + Oxidized thioredoxin in the cytosol. ribonucleoside-triphosphate reductase (ATP) (EC 1.17.4.2), encoded by ERR1022375.contigs.RAST.CDS.191 or ERR1022375.contigs.RAST.CDS.2065.
- GTP + Reduced thioredoxin → dGTP + Water + Oxidized thioredoxin in the cytosol. ribonucleoside-triphosphate reductase (GTP) (EC 1.17.4.2), encoded by ERR1022375.contigs.RAST.CDS.191 or ERR1022375.contigs.RAST.CDS.2065.
- dGTP + Water → Deoxyguanosine + triphosphate(5-) in the cytosol. Nucleoside triphosphate tripolyhydrolase (EC 3.1.5.1), encoded by ERR1022375.contigs.RAST.CDS.1372 or ERR1022375.contigs.RAST.CDS.972.
- ATP + Deoxyguanosine → ADP + dGMP + proton in the cytosol. ATP:Deoxyguanosine 5-Phosphotransferase (EC 2.7.1.113), encoded by (ERR1022375.contigs.RAST.CDS.1568 or ERR1022375.contigs.RAST.CDS.1567) and (ERR1022375.contigs.RAST.CDS.1568 or ERR1022375.contigs.RAST.CDS.1567).
- AMP + triphosphate(5-) ⇌ ADP + Diphosphate in the cytosol. adenylate kinase (Inorganic triphosphate) (EC 2.7.4.3), encoded by ERR1022375.contigs.RAST.CDS.170.
- ATP + Thymidine → ADP + dTMP + proton in the cytosol. Thymidine Kinase (ATP:Thymidine) (EC 2.7.1.145, 2.7.1.21), encoded by ERR1022375.contigs.RAST.CDS.588.
- ATP + UMP → ADP + UDP in the cytosol. uridylate kinase (UMP) (EC 2.7.4.22), no gene assigned.

Genes: ERR1022375.contigs.RAST.CDS.1451, ERR1022375.contigs.RAST.CDS.1302, ERR1022375.contigs.RAST.CDS.170, ERR1022375.contigs.RAST.CDS.2963, ERR1022375.contigs.RAST.CDS.1515, ERR1022375.contigs.RAST.CDS.362, ERR1022375.contigs.RAST.CDS.3270, ERR1022375.contigs.RAST.CDS.2972, ERR1022375.contigs.RAST.CDS.1656, ERR1022375.contigs.RAST.CDS.1400, ERR1022375.contigs.RAST.CDS.1520, ERR1022375.contigs.RAST.CDS.1567, ERR1022375.contigs.RAST.CDS.1568, ERR1022375.contigs.RAST.CDS.2356, ERR1022375.contigs.RAST.CDS.530, ERR1022375.contigs.RAST.CDS.588, ERR1022375.contigs.RAST.CDS.1689, ERR1022375.contigs.RAST.CDS.1898, ERR1022375.contigs.RAST.CDS.1415, ERR1022375.contigs.RAST.CDS.2967, ERR1022375.contigs.RAST.CDS.2181, ERR1022375.contigs.RAST.CDS.2968, ERR1022375.contigs.RAST.CDS.1895, ERR1022375.contigs.RAST.CDS.1558, ERR1022375.contigs.RAST.CDS.1059, ERR1022375.contigs.RAST.CDS.1559, ERR1022375.contigs.RAST.CDS.607, ERR1022375.contigs.RAST.CDS.3145, ERR1022375.contigs.RAST.CDS.1372, ERR1022375.contigs.RAST.CDS.972, ERR1022375.contigs.RAST.CDS.1190, ERR1022375.contigs.RAST.CDS.1191, ERR1022375.contigs.RAST.CDS.191, ERR1022375.contigs.RAST.CDS.2065, ERR1022375.contigs.RAST.CDS.495